Transport, Inner Membrane in an organism or community that the file does not name (part 1 of 2)
Subsystem of SRR9205896.asm1 (Gibbons-Lab/2021_microbiome_course_data), a genome-scale metabolic model of an organism or community that the file does not name. It holds 223 reactions and 82 genes.
The model file names no subsystems; reactions are grouped by the subsystem or pathway that their identifiers have in BiGG, VMH, KEGG or MetaCyc, so a group may be only a fragment of its pathway.

1. 1,2 diacylglycerol transport via flipping (periplasm to cytoplasm, n-C12:0)
   1,2-Diacyl-sn-glycerol (didodecanoyl, n-C12:0) [periplasm] => 1,2-Diacyl-sn-glycerol (didodecanoyl, n-C12:0) [cytosol]

2. 1,2 diacylglycerol transport via flipping (periplasm to cytoplasm, n-C14:0)
   1,2-Diacyl-sn-glycerol (ditetradecanoyl, n-C14:0) [periplasm] => 1,2-Diacyl-sn-glycerol (ditetradecanoyl, n-C14:0) [cytosol]

3. 1,2 diacylglycerol transport via flipping (periplasm to cytoplasm, n-C14:1)
   1,2-Diacyl-sn-glycerol (ditetradec-7-enoyl, n-C14:1) [periplasm] => 1,2-Diacyl-sn-glycerol (ditetradec-7-enoyl, n-C14:1) [cytosol]

4. 1,2 diacylglycerol transport via flipping (periplasm to cytoplasm, n-C16:0)
   1,2-Diacyl-sn-glycerol (dihexadecanoyl, n-C16:0) [periplasm] => 1,2-Diacyl-sn-glycerol (dihexadecanoyl, n-C16:0) [cytosol]

5. 1,2 diacylglycerol transport via flipping (periplasm to cytoplasm, n-C16:1)
   1,2-Diacyl-sn-glycerol (dihexadec-9-enoyl, n-C16:1) [periplasm] => 1,2-Diacyl-sn-glycerol (dihexadec-9-enoyl, n-C16:1) [cytosol]

6. 1,2 diacylglycerol transport via flipping (periplasm to cytoplasm, n-C18:0)
   1,2-Diacyl-sn-glycerol (dioctadecanoyl, n-C18:0) [periplasm] => 1,2-Diacyl-sn-glycerol (dioctadecanoyl, n-C18:0) [cytosol]

7. 1,2 diacylglycerol transport via flipping (periplasm to cytoplasm, n-C18:1)
   1,2-Diacyl-sn-glycerol (dioctadec-11-enoyl, n-C18:1) [periplasm] => 1,2-Diacyl-sn-glycerol (dioctadec-11-enoyl, n-C18:1) [cytosol]

8. (R)-Propane-1,2-diol facilitated transport (periplasm)
   (R)-Propane-1,2-diol [periplasm] <=> (R)-Propane-1,2-diol [cytosol]
   Genes: k141_110_165

9. (S)-Propane-1,2-diol facilitated transport (periplasm)
   (S)-Propane-1,2-diol [periplasm] <=> (S)-Propane-1,2-diol [cytosol]
   Genes: k141_110_165

10. 1,4-alpha-D-glucan transport via ABC system (periplasm)
   1,4-alpha-D-glucan [periplasm] + ATP [cytosol] + H2O [cytosol] => 1,4-alpha-D-glucan [cytosol] + ADP [cytosol] + H+ [cytosol] + Phosphate [cytosol]
   Genes: k141_104_15 or k141_51_30

11. 2 5 diketo D gluconate transport via proton symport  reversible  periplasm
   2,5-diketo-D-gluconate [periplasm] + H+ [periplasm] => 2,5-diketo-D-gluconate [cytosol] + H+ [cytosol]

12. 2-Acyl-sn-glycero-3-phosphoethanolamine (n-C12:0) transporter via facilitated diffusion (periplasm)
   2-Acyl-sn-glycero-3-phosphoethanolamine (n-C12:0) [periplasm] => 2-Acyl-sn-glycero-3-phosphoethanolamine (n-C12:0) [cytosol]

13. 2-Acyl-sn-glycero-3-phosphoethanolamine (n-C14:0) transporter via facilitated diffusion (periplasm)
   2-Acyl-sn-glycero-3-phosphoethanolamine (n-C14:0) [periplasm] => 2-Acyl-sn-glycero-3-phosphoethanolamine (n-C14:0) [cytosol]

14. 2-Acyl-sn-glycero-3-phosphoethanolamine (n-C14:1) transporter via facilitated diffusion (periplasm)
   2-Acyl-sn-glycero-3-phosphoethanolamine (n-C14:1) [periplasm] => 2-Acyl-sn-glycero-3-phosphoethanolamine (n-C14:1) [cytosol]

15. 2-Acyl-sn-glycero-3-phosphoethanolamine (n-C16:0) transporter via facilitated diffusion (periplasm)
   2-Acyl-sn-glycero-3-phosphoethanolamine (n-C16:0) [periplasm] => 2-Acyl-sn-glycero-3-phosphoethanolamine (n-C16:0) [cytosol]

16. 2-Acyl-sn-glycero-3-phosphoethanolamine (n-C16:1) transporter via facilitated diffusion (periplasm)
   2-Acyl-sn-glycero-3-phosphoethanolamine (n-C16:1) [periplasm] => 2-Acyl-sn-glycero-3-phosphoethanolamine (n-C16:1) [cytosol]

17. 2-Acyl-sn-glycero-3-phosphoethanolamine (n-C18:0) transporter via facilitated diffusion (periplasm)
   2-Acyl-sn-glycero-3-phosphoethanolamine (n-C18:0) [periplasm] => 2-Acyl-sn-glycero-3-phosphoethanolamine (n-C18:0) [cytosol]

18. 2-Acyl-sn-glycero-3-phosphoethanolamine (n-C18:1) transporter via facilitated diffusion (periplasm)
   2-Acyl-sn-glycero-3-phosphoethanolamine (n-C18:1) [periplasm] => 2-Acyl-sn-glycero-3-phosphoethanolamine (n-C18:1) [cytosol]

19. 2-Acyl-sn-glycero-3-phosphoglycerol (n-C12:0) transporter via facilitated diffusion (periplasm)
   2-Acyl-sn-glycero-3-phosphoglycerol (n-C12:0) [periplasm] => 2-Acyl-sn-glycero-3-phosphoglycerol (n-C12:0) [cytosol]

20. 2-Acyl-sn-glycero-3-phosphoglycerol (n-C14:1) transporter via facilitated diffusion (periplasm)
   2-Acyl-sn-glycero-3-phosphoglycerol (n-C14:1) [periplasm] => 2-Acyl-sn-glycero-3-phosphoglycerol (n-C14:1) [cytosol]

21. 2-Acyl-sn-glycero-3-phosphoglycerol (n-C16:1) transporter via facilitated diffusion (periplasm)
   2-Acyl-sn-glycero-3-phosphoglycerol (n-C16:1) [periplasm] => 2-Acyl-sn-glycero-3-phosphoglycerol (n-C16:1) [cytosol]

22. 2-Acyl-sn-glycero-3-phosphoglycerol (n-C18:1) transporter via facilitated diffusion (periplasm)
   2-Acyl-sn-glycero-3-phosphoglycerol (n-C18:1) [periplasm] => 2-Acyl-sn-glycero-3-phosphoglycerol (n-C18:1) [cytosol]

23. 2 ketogluconate transporter
   2-Dehydro-D-gluconate [periplasm] + H+ [periplasm] => 2-Dehydro-D-gluconate [cytosol] + H+ [cytosol]

24. 4 Oxopentanoate transport via Na symport
   4 Oxopentanoate [periplasm] + Sodium [periplasm] => 4 Oxopentanoate [cytosol] + Sodium [cytosol]

25. N-Acetyl-D-glucosamine transport via PEP:Pyr PTS  (periplasm)
   N-Acetyl-D-glucosamine [periplasm] + Phosphoenolpyruvate [cytosol] => N-Acetyl-D-glucosamine 6-phosphate [cytosol] + Pyruvate [cytosol]
   Genes: k141_116_42

26. Adenine transport via proton symport (reversible) (periplasm)
   Adenine [periplasm] + H+ [periplasm] => Adenine [cytosol] + H+ [cytosol]
   Genes: k141_15_26

27. Adenosine transport in via proton symport (periplasm)
   Adenosine [periplasm] + H+ [periplasm] => Adenosine [cytosol] + H+ [cytosol]
   Genes: k141_129_130

28. D-alanyl-D-alanine (DalaDala) transport via ABC system (periplasm)
   D-Alanyl-D-alanine [periplasm] + ATP [cytosol] + H2O [cytosol] => ADP [cytosol] + D-Alanyl-D-alanine [cytosol] + H+ [cytosol] + Phosphate [cytosol]
   Genes: k141_93_122

29. L-alanine transport via ABC system (periplasm)
   L-Alanine [periplasm] + ATP [cytosol] + H2O [cytosol] => ADP [cytosol] + L-Alanine [cytosol] + H+ [cytosol] + Phosphate [cytosol]
   Genes: k141_2_33 or k141_69_115 or (k141_47_27 and k141_69_115)

30. L-alanine transport in via proton symport (periplasm)
   L-Alanine [periplasm] + H+ [periplasm] => L-Alanine [cytosol] + H+ [cytosol]
   Genes: k141_129_76

31. L-alanine transport in via sodium symport (periplasm)
   L-Alanine [periplasm] + Sodium [periplasm] => L-Alanine [cytosol] + Sodium [cytosol]
   Genes: k141_15_29

32. D-allose transport via ABC system (periplasm)
   D-Allose [periplasm] + ATP [cytosol] + H2O [cytosol] => ADP [cytosol] + D-Allose [cytosol] + H+ [cytosol] + Phosphate [cytosol]
   Genes: k141_47_27

33. Ampicilin transport  periplasm
   Ampicillin [periplasm] => Ampicillin [cytosol]

34. L-arginine transport via ABC system (periplasm), EC 3.6.3.21
   L-Arginine [periplasm] + ATP [cytosol] + H2O [cytosol] => ADP [cytosol] + L-Arginine [cytosol] + H+ [cytosol] + Phosphate [cytosol]
   Genes: k141_119_55 or k141_34_14 or k141_51_43

35. Arsenite transporter via sodium antiport (periplasm)
   Arsenite [cytosol] + Sodium [periplasm] => Arsenite [periplasm] + Sodium [cytosol]
   Genes: k141_148_228

36. L-aspartate transport via ABC system (periplasm), EC 3.6.3.21
   L-Aspartate [periplasm] + ATP [cytosol] + H2O [cytosol] => ADP [cytosol] + L-Aspartate [cytosol] + H+ [cytosol] + Phosphate [cytosol]
   Genes: k141_119_55 or k141_51_135 or k141_69_113

37. L-aspartate uptake via facillitated diffusion
   L-Aspartate [periplasm] <=> L-Aspartate [cytosol]
   Genes: k141_71_23

38. Succinate:aspartate antiporter (periplasm)
   L-Aspartate [periplasm] + Succinate [cytosol] <=> L-Aspartate [cytosol] + Succinate [periplasm]
   Genes: k141_137_7

39. Succinate transport via diffusion in (periplasm)
   Succinate [periplasm] <=> Succinate [cytosol]
   Genes: k141_71_23

40. Succinate:fumarate antiporter (periplasm)
   Fumarate [periplasm] + Succinate [cytosol] <=> Fumarate [cytosol] + Succinate [periplasm]
   Genes: k141_137_7

41. Fumarate transport via diffusion in (periplasm)
   Fumarate [periplasm] <=> Fumarate [cytosol]
   Genes: k141_71_23

42. Succintate transport via proton symport (3 H) (periplasm)
   3 H+ [periplasm] + Succinate [periplasm] => 3 H+ [cytosol] + Succinate [cytosol]
   Genes: k141_137_7

43. Succinate:malate antiporter (periplasm)
   L-Malate [periplasm] + Succinate [cytosol] <=> L-Malate [cytosol] + Succinate [periplasm]
   Genes: k141_137_7

44. Succinate:D-tartrate antiporter (periplasm)
   Succinate [cytosol] + D-tartrate [periplasm] <=> Succinate [periplasm] + D-tartrate [cytosol]
   Genes: k141_137_7

45. D Tartrate facilitated transport periplasm
   D-tartrate [periplasm] <=> D-tartrate [cytosol]
   Genes: k141_47_3

46. L-asparate transport via proton symport (3 H) (periplasm)
   L-Aspartate [periplasm] + 3 H+ [periplasm] => L-Aspartate [cytosol] + 3 H+ [cytosol]
   Genes: k141_137_7

47. L-aspartate transport in via proton symport (periplasm)
   L-Aspartate [periplasm] + H+ [periplasm] => L-Aspartate [cytosol] + H+ [cytosol]
   Genes: k141_2_50

48. Bicarbonate transport via ABC system (periplasm)
   ATP [cytosol] + H2O [cytosol] + Bicarbonate [periplasm] => ADP [cytosol] + H+ [cytosol] + Bicarbonate [cytosol] + Phosphate [cytosol]
   Genes: k141_134_32 and k141_93_122

49. Calcium transport via ABC system (periplasm), EC 3.6.3.8
   ATP [cytosol] + Calcium [periplasm] + H2O [cytosol] => ADP [cytosol] + Calcium [cytosol] + H+ [cytosol] + Phosphate [cytosol]
   Genes: k141_35_26 or k141_93_35

50. L-Cysteinylglycine (Cys-Gly) transport via ABC system (periplasm)
   ATP [cytosol] + Cys Gly [periplasm] + H2O [cytosol] => ADP [cytosol] + Cys Gly [cytosol] + H+ [cytosol] + Phosphate [cytosol]
   Genes: k141_93_122

51. Choline transport via ABC system (periplasm)
   ATP [cytosol] + Choline [periplasm] + H2O [cytosol] => ADP [cytosol] + Choline [cytosol] + H+ [cytosol] + Phosphate [cytosol]
   Genes: k141_135_7 or (k141_135_6 and k141_135_7)

52. Chloramphenicol transport via diffusion  periplasm to cytosol
   Chloramphenicol [periplasm] => Chloramphenicol [cytosol]

53. CO2 transporter via diffusion (periplasm)
   CO2 [periplasm] <=> CO2 [cytosol]
   Genes: none (spontaneous)

54. L-carnitine transport via ABC system (periplasm)
   ATP [cytosol] + L-Carnitine [periplasm] + H2O [cytosol] => ADP [cytosol] + L-Carnitine [cytosol] + H+ [cytosol] + Phosphate [cytosol]
   Genes: k141_135_7 or (k141_135_6 and k141_135_7) or (k141_135_5 and k141_135_6 and k141_135_7)

55. Crotonobetaine transport via ABC system (periplasm)
   ATP [cytosol] + Crotonobetaine [periplasm] + H2O [cytosol] => ADP [cytosol] + Crotonobetaine [cytosol] + H+ [cytosol] + Phosphate [cytosol]
   Genes: (k141_135_6 and k141_135_7) or (k141_135_5 and k141_135_6 and k141_135_7)

56. Cronobetaine outward transport (H+ antiport)
   Crotonobetaine [periplasm] + H+ [periplasm] <=> Crotonobetaine [cytosol] + H+ [cytosol]

57. Copper transport via ABC system (periplasm), EC 3.6.3.4
   ATP [cytosol] + Copper [periplasm] + H2O [cytosol] => ADP [cytosol] + Copper [cytosol] + H+ [cytosol] + Phosphate [cytosol]
   Genes: k141_2_138 or k141_54_9

58. Cytidine transport in via proton symport (periplasm)
   Cytidine [periplasm] + H+ [periplasm] => Cytidine [cytosol] + H+ [cytosol]
   Genes: k141_129_130

59. Co transport via diffusion (periplasm to cytosol)
   Carbon monoxide [periplasm] <=> Carbon monoxide [cytosol]
   Genes: none (spontaneous)

60. Deoxyadenosine transport in via proton symport (periplasm)
   Deoxyadenosine [periplasm] + H+ [periplasm] => Deoxyadenosine [cytosol] + H+ [cytosol]
   Genes: k141_129_130

61. D-alanine transport via ABC peptide transporter
   D-Alanine [periplasm] + ATP [cytosol] + H2O [cytosol] => ADP [cytosol] + D-Alanine [cytosol] + H+ [cytosol] + Phosphate [cytosol]

62. Deoxycytidine transport in via proton symport (periplasm)
   Deoxycytidine [periplasm] + H+ [periplasm] => Deoxycytidine [cytosol] + H+ [cytosol]
   Genes: k141_129_130

63. Deoxyguanosine transport in via proton symport (periplasm)
   Deoxyguanosine [periplasm] + H+ [periplasm] => Deoxyguanosine [cytosol] + H+ [cytosol]
   Genes: k141_129_130

64. Deoxyinosine transport in via proton symport (periplasm)
   Deoxyinosine [periplasm] + H+ [periplasm] => Deoxyinosine [cytosol] + H+ [cytosol]
   Genes: k141_129_130

65. Deoxy D ribose transport via proton symport periplasm
   Deoxyribose [periplasm] + H+ [periplasm] => Deoxyribose [cytosol] + H+ [cytosol]
   Genes: k141_14_12

66. Deoxyuridine transport in via proton symport (periplasm)
   Deoxyuridine [periplasm] + H+ [periplasm] => Deoxyuridine [cytosol] + H+ [cytosol]
   Genes: k141_129_130

67. 1-deoxy-d-xyluose transport
   1-deoxy-D-xylulose [periplasm] + H+ [periplasm] => 1-deoxy-D-xylulose [cytosol] + H+ [cytosol]

68. D-lactate transport via proton symport (periplasm)
   H+ [periplasm] + D-Lactate [periplasm] => H+ [cytosol] + D-Lactate [cytosol]
   Genes: k141_51_57

69. Fatty-acid--CoA ligase (pentanoate / valerate transport via vectoral Co-A coupling)
   ATP [cytosol] + Coenzyme A [cytosol] + H+ [periplasm] + Pentanoate [periplasm] => AMP [cytosol] + H+ [cytosol] + Diphosphate [cytosol] + Pentanoyl-CoA [cytosol]
   Genes: k141_131_23 or k141_15_76

70. Formaldehyde transport via diffusion (periplasm)
   Formaldehyde [periplasm] <=> Formaldehyde [cytosol]
   Genes: none (spontaneous)

71. Iron (III) transport via ABC system (GTP) (periplasm)
   Iron (Fe3+) [periplasm] + GTP [cytosol] + H2O [cytosol] => Iron (Fe3+) [cytosol] + GDP [cytosol] + H+ [cytosol] + Phosphate [cytosol]
   Genes: k141_134_199

72. Enterochelin transport2 via ABC system periplasm
   ATP [cytosol] + Enterochelin [cytosol] + H2O [cytosol] => ADP [cytosol] + Enterochelin [periplasm] + H+ [cytosol] + Phosphate [cytosol]
   Genes: k141_108_32

73. Fructose transport via PEP:Pyr PTS (f6p generating) (periplasm)
   D-Fructose [periplasm] + Phosphoenolpyruvate [cytosol] => D-Fructose 6-phosphate [cytosol] + Pyruvate [cytosol]
   Genes: k141_116_42

74. D-fructose transport via PEP:Pyr PTS (periplasm)
   D-Fructose [periplasm] + Phosphoenolpyruvate [cytosol] => D-Fructose 1-phosphate [cytosol] + Pyruvate [cytosol]
   Genes: k141_116_42

75. L-fucose transport via proton symport (periplasm)
   L-Fucose [periplasm] + H+ [periplasm] => L-Fucose [cytosol] + H+ [cytosol]
   Genes: k141_103_115

76. Fumarate transport via proton symport (3 H) (periplasm)
   Fumarate [periplasm] + 3 H+ [periplasm] => Fumarate [cytosol] + 3 H+ [cytosol]
   Genes: k141_137_7

77. Sn-glycerol-3-phosphoglycerol transport via ABC system (periplasm)
   ATP [cytosol] + Glycerophosphoglycerol [periplasm] + H2O [cytosol] => ADP [cytosol] + Glycerophosphoglycerol [cytosol] + H+ [cytosol] + Phosphate [cytosol]

78. D-galactarte transport via proton symport, reversible (periplasm)
   D-Galactarate [periplasm] + H+ [periplasm] => D-Galactarate [cytosol] + H+ [cytosol]
   Genes: k141_110_155 or k141_110_68

79. D-galactose transport via ABC system (periplasm), EC 3.6.3.17
   ATP [cytosol] + D-Galactose [periplasm] + H2O [cytosol] => ADP [cytosol] + D-Galactose [cytosol] + H+ [cytosol] + Phosphate [cytosol]
   Genes: k141_47_27

80. D-galactose transport in via proton symport (periplasm)
   D-Galactose [periplasm] + H+ [periplasm] => D-Galactose [cytosol] + H+ [cytosol]
   Genes: k141_103_104 or k141_129_66

81. D-glucuronate transport via proton symport, reversible (periplasm)
   D-Glucuronate [periplasm] + H+ [periplasm] => D-Glucuronate [cytosol] + H+ [cytosol]
   Genes: k141_126_36

82. D-glucose transport via PEP:Pyr PTS (periplasm)
   D-Glucose [periplasm] + Phosphoenolpyruvate [cytosol] => D-Glucose 6-phosphate [cytosol] + Pyruvate [cytosol]
   Genes: k141_116_42

83. D-glucose transport in via proton symport (periplasm)
   D-Glucose [periplasm] + H+ [periplasm] => D-Glucose [cytosol] + H+ [cytosol]
   Genes: k141_103_104 or k141_129_66 or k141_148_237

84. L-glutamine transport via ABC system (periplasm), EC 3.6.3.21
   ATP [cytosol] + L-Glutamine [periplasm] + H2O [cytosol] => ADP [cytosol] + L-Glutamine [cytosol] + H+ [cytosol] + Phosphate [cytosol]
   Genes: k141_103_137

85. 4-aminobutyrate/glutamate antiport (periplasm)
   4-Aminobutanoate [cytosol] + L-Glutamate [periplasm] <=> 4-Aminobutanoate [periplasm] + L-Glutamate [cytosol]
   Genes: k141_35_58

86. L-glutamate transport via ABC system (periplasm), EC 3.6.3.21
   ATP [cytosol] + L-Glutamate [periplasm] + H2O [cytosol] => ADP [cytosol] + L-Glutamate [cytosol] + H+ [cytosol] + Phosphate [cytosol]
   Genes: k141_119_55 or k141_51_135 or k141_69_113

87. L-glutamate transport via proton symport, reversible (periplasm)
   L-Glutamate [periplasm] + H+ [periplasm] => L-Glutamate [cytosol] + H+ [cytosol]
   Genes: k141_2_50

88. Glyceraldehyde facilitated diffusion (periplasm)
   D-Glyceraldehyde [periplasm] <=> D-Glyceraldehyde [cytosol]
   Genes: k141_110_165

89. Glycolate transport via proton symport, reversible (periplasm)
   Glycolate [periplasm] + H+ [periplasm] => Glycolate [cytosol] + H+ [cytosol]
   Genes: k141_51_57

90. Glycerol transport via channel (periplasm)
   Glycerol [cytosol] <=> Glycerol [periplasm]
   Genes: k141_110_165 (can also be spontaneous)

91. Guanosine transport in via proton symport (periplasm)
   Guanosine [periplasm] + H+ [periplasm] => Guanosine [cytosol] + H+ [cytosol]
   Genes: k141_129_130

92. Guanine transport in via proton symport (periplasm)
   Guanine [periplasm] + H+ [periplasm] => Guanine [cytosol] + H+ [cytosol]
   Genes: k141_15_26

93. Guanine transport via diffusion (periplasm)
   Guanine [periplasm] <=> Guanine [cytosol]
   Genes: k141_15_26

94. H2O transport via diffusion (periplasm)
   H2O [periplasm] <=> H2O [cytosol]
   Genes: k141_110_165 (can also be spontaneous)

95. Hydrogen transport diffusion (periplasm)
   Hydrogen [periplasm] <=> Hydrogen [cytosol]
   Genes: (k141_110_139 and k141_110_141) (can also be spontaneous)

96. Mercury  Hg2  transport via diffusion  periplasm to cytoplasm
   Mercury charged 2 [periplasm] => Mercury charged 2 [cytosol]

97. L-histidine transport via ABC system (periplasm), EC 3.6.3.21
   ATP [cytosol] + H2O [cytosol] + L-Histidine [periplasm] => ADP [cytosol] + H+ [cytosol] + L-Histidine [cytosol] + Phosphate [cytosol]
   Genes: k141_119_55 or k141_2_33

98. L-isoleucine transport via ABC system (periplasm)
   ATP [cytosol] + H2O [cytosol] + L-Isoleucine [periplasm] => ADP [cytosol] + H+ [cytosol] + L-Isoleucine [cytosol] + Phosphate [cytosol]
   Genes: k141_119_55 or k141_69_115 or (k141_2_33 and k141_69_115) or (k141_47_27 and k141_69_115)

99. Indole transport via proton symport, irreversible (periplasm)
   H+ [periplasm] + Indole [periplasm] => H+ [cytosol] + Indole [cytosol]
   Genes: k141_108_79 or (k141_108_79 and k141_34_23)

100. Inosine transport in via proton symport (periplasm)
   H+ [periplasm] + Inosine [periplasm] => H+ [cytosol] + Inosine [cytosol]
   Genes: k141_129_130

101. L-alanyl-D-glutamate transport in via proton symport (periplasm)
   L-alanine-D-glutamate [periplasm] + H+ [periplasm] => L-alanine-D-glutamate [cytosol] + H+ [cytosol]
   Genes: k141_129_76

102. L-alanyl-L-glutamate transport in via proton symport (periplasm)
   L-alanine-L-glutamate [periplasm] + H+ [periplasm] => L-alanine-L-glutamate [cytosol] + H+ [cytosol]
   Genes: k141_129_76

103. Lactose transport via proton aniport (periplasm)
   H+ [periplasm] + Lactose [cytosol] => H+ [cytosol] + Lactose [periplasm]
   Genes: k141_71_62

104. L-leucine transport via ABC system (periplasm)
   ATP [cytosol] + H2O [cytosol] + L-Leucine [periplasm] => ADP [cytosol] + H+ [cytosol] + L-Leucine [cytosol] + Phosphate [cytosol]
   Genes: k141_119_55 or k141_2_33 or k141_69_115 or (k141_2_33 and k141_69_115) or (k141_47_27 and k141_69_115)

105. L-Lyxose transport via proton symport (periplasm)
   H+ [periplasm] + L-Lyxose [periplasm] => H+ [cytosol] + L-Lyxose [cytosol]
   Genes: k141_15_87

106. L-lactate reversible transport via proton symport (periplasm)
   H+ [periplasm] + L-Lactate [periplasm] => H+ [cytosol] + L-Lactate [cytosol]
   Genes: k141_51_57

107. Maltohexaose transport via ABC system (periplasm)
   ATP [cytosol] + H2O [cytosol] + Maltohexaose [periplasm] => ADP [cytosol] + H+ [cytosol] + Maltohexaose [cytosol] + Phosphate [cytosol]
   Genes: k141_104_15 or k141_51_30

108. Maltose transport via ABC system (periplasm), EC 3.6.3.19
   ATP [cytosol] + H2O [cytosol] + Maltose [periplasm] => ADP [cytosol] + H+ [cytosol] + Maltose [cytosol] + Phosphate [cytosol]
   Genes: k141_104_15 or k141_51_30

109. Maltose transport via PEP:Pyr PTS (periplasm)
   Maltose [periplasm] + Phosphoenolpyruvate [cytosol] => Maltose 6'-phosphate [cytosol] + Pyruvate [cytosol]
   Genes: k141_116_42

110. Malate transport via proton symport (3 H) (periplasm)
   3 H+ [periplasm] + L-Malate [periplasm] => 3 H+ [cytosol] + L-Malate [cytosol]
   Genes: k141_137_7

111. D-mannose transport via PEP:Pyr PTS (periplasm)
   D-Mannose [periplasm] + Phosphoenolpyruvate [cytosol] => D-Mannose 6-phosphate [cytosol] + Pyruvate [cytosol]
   Genes: k141_116_42

112. Methanol reversible transport via diffusion (periplasm)
   Methanol [periplasm] <=> Methanol [cytosol]
   Genes: none (spontaneous)

113. L-methionine transport via ABC system (periplasm)
   ATP [cytosol] + H2O [cytosol] + L-Methionine [periplasm] => ADP [cytosol] + H+ [cytosol] + L-Methionine [cytosol] + Phosphate [cytosol]
   Genes: k141_119_55 or k141_70_113 or (k141_14_25 and k141_70_113) or (k141_14_26 and k141_70_113)

114. Magnesium transport in via proton symport (periplasm)
   H+ [periplasm] + Magnesium [periplasm] => H+ [cytosol] + Magnesium [cytosol]
   Genes: k141_33_19

115. Passive diffusion
   M-Xylene [periplasm] <=> M-Xylene [cytosol]

116. Nitrogen exchange, diffusion (periplasm)
   Nitrogen [periplasm] <=> Nitrogen [cytosol]

117. Ammonia transport out via proton antiport
   H+ [periplasm] + Ammonium [cytosol] => H+ [cytosol] + Ammonium [periplasm]
   Genes: k141_70_122

118. Nitrate transport via ABC system (periplasm), EC 3.6.3.26
   ATP [cytosol] + H2O [cytosol] + Nitrate [periplasm] => ADP [cytosol] + H+ [cytosol] + Nitrate [cytosol] + Phosphate [cytosol]
   Genes: k141_93_122

119. Nitrate transport in via proton symport (periplasm)
   H+ [periplasm] + Nitrate [periplasm] => H+ [cytosol] + Nitrate [cytosol]
   Genes: k141_126_36

120. Ornithine transport via ABC system (periplasm), EC 3.6.3.21
   ATP [cytosol] + H2O [cytosol] + Ornithine [periplasm] => ADP [cytosol] + H+ [cytosol] + Ornithine [cytosol] + Phosphate [cytosol]
   Genes: k141_108_11

121. Phosphatidate transport via ABC system (n-C12:0, periplasm)
   ATP [cytosol] + H2O [cytosol] + 1,2-didodecanoyl-sn-glycerol 3-phosphate [cytosol] => ADP [cytosol] + H+ [cytosol] + 1,2-didodecanoyl-sn-glycerol 3-phosphate [periplasm] + Phosphate [cytosol]
   Genes: k141_108_32

122. Phosphatidate transport via ABC system (n-C14:0, periplasm)
   ATP [cytosol] + H2O [cytosol] + 1,2-ditetradecanoyl-sn-glycerol 3-phosphate [cytosol] => ADP [cytosol] + H+ [cytosol] + 1,2-ditetradecanoyl-sn-glycerol 3-phosphate [periplasm] + Phosphate [cytosol]
   Genes: k141_108_32